Glyoxylate and dicarboxylate metabolism in an organism or community that the file does not name
Subsystem of SRR9220139.asm1 (Gibbons-Lab/2021_microbiome_course_data), a genome-scale metabolic model of an organism or community that the file does not name. It holds 5 reactions and 11 genes.
The model file names no subsystems; reactions are grouped by the subsystem or pathway that their identifiers have in BiGG, VMH, KEGG or MetaCyc, so a group may be only a fragment of its pathway.

reaction | equation | compartment | EC | gene rule | PMID
DDPGA: 2-dehydro-3-deoxy-phosphogluconate aldolase | 4 Hydroxy 2 oxoglutarate <=> Glyoxylate + Pyruvate | cytosol | 4.1.3.16, 4.1.3.42 | k141_118_158 or k141_180_16 | -
GLXO1: Glyoxylate oxidase | Glyoxylate + H2O + NAD+ => 2 H+ + NADH + Oxalate | cytosol | - | k141_224_51 | -
GLYCTO1: Glycolate oxidase | Glycolate + O2 => Glyoxylate + Hydrogen peroxide | cytosol | 1.1.3.15 | k141_49_46 or (k141_49_44 and k141_49_45) or (k141_49_44 and k141_49_45 and k141_49_46) | -
HBCHLR: (3R)-3-Hydroxybutanoyl-CoA hydro-lyase | (R)-3-Hydroxybutyryl-CoA <=> Crotonoyl-CoA + H2O | cytosol | 4.2.1.55 | k141_263_33 or k141_263_34 or k141_263_75 | -
TRSARyr: Tartronate semialdehyde reductase (NADP) | 2-Hydroxy-3-oxopropanoate + H+ + NADPH => (R)-Glycerate + NADP+ | cytosol | - | k141_210_5 or k141_80_27 | -

Genes: k141_118_158, k141_180_16, k141_224_51, k141_49_46, k141_49_44, k141_49_45, k141_263_33, k141_263_34, k141_263_75, k141_210_5, k141_80_27